A KEGG organism pathway
Organism: Streptomyces pluripotens (Prokaryotes > Bacteria > Actinomycetota > Streptomyces)
Genes are placed on KEGG's reference pathway by orthology. The organism may not use every step.

[Reaction sequence 1]
1. Pyruvate => (S)-2-Acetolactate. (S)-2-Acetolactate + CO2 <=> 2 Pyruvate (R00226, EC 2.2.1.6). Catalysed by acetolactate synthase I/II/III large subunit: LK06_010650, LK06_023875; acetolactate synthase I/III small subunit: LK06_023880.
2. (S)-2-Acetolactate <=> 3-Hydroxy-3-methyl-2-oxobutanoic acid (R05071, EC 1.1.1.86). Catalysed by ketol-acid reductoisomerase: LK06_023885.
3. 3-Hydroxy-3-methyl-2-oxobutanoic acid => (R)-2,3-Dihydroxy-3-methylbutanoate. (R)-2,3-Dihydroxy-3-methylbutanoate + NADP+ <=> 3-Hydroxy-3-methyl-2-oxobutanoic acid + NADPH + H+ (R04440, EC 1.1.1.86). Catalysed by ketol-acid reductoisomerase: LK06_023885.
* Alternative to steps 2-3: (S)-2-Acetolactate => (R)-2,3-Dihydroxy-3-methylbutanoate. (R)-2,3-Dihydroxy-3-methylbutanoate + NADP+ <=> (S)-2-Acetolactate + NADPH + H+ (R04439, EC 1.1.1.86). Catalysed by ketol-acid reductoisomerase: LK06_023885.
4. (R)-2,3-Dihydroxy-3-methylbutanoate => 3-Methyl-2-oxobutanoic acid. (R)-2,3-Dihydroxy-3-methylbutanoate <=> 3-Methyl-2-oxobutanoic acid + H2O (R04441, EC 4.2.1.9). Catalysed by dihydroxy-acid dehydratase: LK06_013520.
5. 3-Methyl-2-oxobutanoic acid <=> L-Valine. L-Valine + 2-Oxoglutarate <=> 3-Methyl-2-oxobutanoic acid + L-Glutamate (R01214, EC 2.6.1.42). Catalysed by branched-chain amino acid aminotransferase: LK06_004510, LK06_023940.
6. New starting compound: 2-Oxobutanoate => (S)-2-Aceto-2-hydroxybutanoate. Pyruvate + 2-Oxobutanoate <=> (S)-2-Aceto-2-hydroxybutanoate + CO2 (R08648, EC 2.2.1.6). Catalysed by acetolactate synthase I/II/III large subunit: LK06_010650, LK06_023875; acetolactate synthase I/III small subunit: LK06_023880.
7. (S)-2-Aceto-2-hydroxybutanoate <=> (R)-3-Hydroxy-3-methyl-2-oxopentanoate (R05069, EC 1.1.1.86). Catalysed by ketol-acid reductoisomerase: LK06_023885.
8. (R)-3-Hydroxy-3-methyl-2-oxopentanoate => (R)-2,3-Dihydroxy-3-methylpentanoate. (R)-2,3-Dihydroxy-3-methylpentanoate + NADP+ <=> (R)-3-Hydroxy-3-methyl-2-oxopentanoate + NADPH + H+ (R05068, EC 1.1.1.86). Catalysed by ketol-acid reductoisomerase: LK06_023885.
9. (R)-2,3-Dihydroxy-3-methylpentanoate => (S)-3-Methyl-2-oxopentanoic acid. (R)-2,3-Dihydroxy-3-methylpentanoate <=> (S)-3-Methyl-2-oxopentanoic acid + H2O (R05070, EC 4.2.1.9). Catalysed by dihydroxy-acid dehydratase: LK06_013520.
10. (S)-3-Methyl-2-oxopentanoic acid <=> L-Isoleucine. L-Isoleucine + 2-Oxoglutarate <=> (S)-3-Methyl-2-oxopentanoic acid + L-Glutamate (R02199, EC 2.6.1.42). Catalysed by branched-chain amino acid aminotransferase: LK06_004510, LK06_023940.

[Reaction sequence 2]
1. L-Aspartate => 4-Phospho-L-aspartate. ATP + L-Aspartate <=> ADP + 4-Phospho-L-aspartate (R00480, EC 2.7.2.4). Catalysed by aspartate kinase: LK06_014450.
2. 4-Phospho-L-aspartate => L-Aspartate 4-semialdehyde. L-Aspartate 4-semialdehyde + Orthophosphate + NADP+ <=> 4-Phospho-L-aspartate + NADPH + H+ (R02291, EC 1.2.1.11). Catalysed by aspartate-semialdehyde dehydrogenase: LK06_010005, LK06_014445.
3. L-Aspartate 4-semialdehyde => (2S,4S)-4-Hydroxy-2,3,4,5-tetrahydrodipicolinate. L-Aspartate 4-semialdehyde + Pyruvate <=> (2S,4S)-4-Hydroxy-2,3,4,5-tetrahydrodipicolinate + H2O (R10147, EC 4.3.3.7). Catalysed by 4-hydroxy-tetrahydrodipicolinate synthase: LK06_006415, LK06_009315, LK06_024830.
4. (2S,4S)-4-Hydroxy-2,3,4,5-tetrahydrodipicolinate => 2,3,4,5-Tetrahydrodipicolinate. 2,3,4,5-Tetrahydrodipicolinate + NAD+ + H2O <=> (2S,4S)-4-Hydroxy-2,3,4,5-tetrahydrodipicolinate + NADH + H+ (R04198, EC 1.17.1.8). Catalysed by 4-hydroxy-tetrahydrodipicolinate reductase: LK06_024805. Alternatively: 2,3,4,5-Tetrahydrodipicolinate + NADP+ + H2O <=> (2S,4S)-4-Hydroxy-2,3,4,5-tetrahydrodipicolinate + NADPH + H+ (R04199, EC 1.17.1.8). Catalysed by 4-hydroxy-tetrahydrodipicolinate reductase: LK06_024805.
5. 2,3,4,5-Tetrahydrodipicolinate => N-Succinyl-2-L-amino-6-oxoheptanedioate. Succinyl-CoA + 2,3,4,5-Tetrahydrodipicolinate + H2O <=> CoA + N-Succinyl-2-L-amino-6-oxoheptanedioate (R04365, EC 2.3.1.117). Catalysed by 2,3,4,5-tetrahydropyridine-2,6-dicarboxylate N-succinyltransferase: LK06_006420.
6. N-Succinyl-2-L-amino-6-oxoheptanedioate => N-Succinyl-LL-2,6-diaminoheptanedioate. N-Succinyl-LL-2,6-diaminoheptanedioate + 2-Oxoglutarate <=> N-Succinyl-2-L-amino-6-oxoheptanedioate + L-Glutamate (R04475, EC 2.6.1.17). Catalysed by acetylornithine/N-succinyldiaminopimelate aminotransferase: LK06_004695; N-succinyldiaminopimelate aminotransferase: LK06_014645.
7. N-Succinyl-LL-2,6-diaminoheptanedioate => LL-2,6-Diaminoheptanedioate. N-Succinyl-LL-2,6-diaminoheptanedioate + H2O <=> Succinate + LL-2,6-Diaminoheptanedioate (R02734, EC 3.5.1.18). Catalysed by succinyl-diaminopimelate desuccinylase: LK06_021915.
8. LL-2,6-Diaminoheptanedioate <=> meso-2,6-Diaminoheptanedioate (R02735, EC 5.1.1.7). Catalysed by diaminopimelate epimerase: LK06_025060.
9. meso-2,6-Diaminoheptanedioate => L-Lysine. meso-2,6-Diaminoheptanedioate <=> L-Lysine + CO2 (R00451, EC 4.1.1.20). Catalysed by diaminopimelate decarboxylase: LK06_012065, LK06_023125.

[Reaction sequence 3]
1. 5-Phospho-alpha-D-ribose 1-diphosphate => 1-(5-Phospho-D-ribosyl)-ATP. 1-(5-Phospho-D-ribosyl)-ATP + Diphosphate <=> ATP + 5-Phospho-alpha-D-ribose 1-diphosphate (R01071, EC 2.4.2.17). Catalysed by ATP phosphoribosyltransferase: LK06_003935.
2. 1-(5-Phospho-D-ribosyl)-ATP => Phosphoribosyl-AMP. 1-(5-Phospho-D-ribosyl)-ATP + H2O <=> Phosphoribosyl-AMP + Diphosphate (R04035, EC 3.6.1.31). Catalysed by phosphoribosyl-ATP pyrophosphohydrolase: LK06_003940.
3. Phosphoribosyl-AMP => 5-(5-Phospho-D-ribosylaminoformimino)-1-(5-phosphoribosyl)-imidazole-4-carboxamide. Phosphoribosyl-AMP + H2O <=> 5-(5-Phospho-D-ribosylaminoformimino)-1-(5-phosphoribosyl)-imidazole-4-carboxamide (R04037, EC 3.5.4.19). Catalysed by phosphoribosyl-AMP cyclohydrolase: LK06_007095.
4. 5-(5-Phospho-D-ribosylaminoformimino)-1-(5-phosphoribosyl)-imidazole-4-carboxamide <=> N-(5'-Phospho-D-1'-ribulosylformimino)-5-amino-1-(5''-phospho-D-ribosyl)-4-imidazolecarboxamide (R04640, EC 5.3.1.16). Catalysed by phosphoribosyl isomerase A: LK06_007120.
5. N-(5'-Phospho-D-1'-ribulosylformimino)-5-amino-1-(5''-phospho-D-ribosyl)-4-imidazolecarboxamide => D-erythro-1-(Imidazol-4-yl)glycerol 3-phosphate. N-(5'-Phospho-D-1'-ribulosylformimino)-5-amino-1-(5''-phospho-D-ribosyl)-4-imidazolecarboxamide + L-Glutamine <=> D-erythro-1-(Imidazol-4-yl)glycerol 3-phosphate + 1-(5'-Phosphoribosyl)-5-amino-4-imidazolecarboxamide + L-Glutamate (R04558, EC 4.3.2.10). Catalysed by imidazole glycerol-phosphate synthase subunit HisF: LK06_007110; imidazole glycerol-phosphate synthase subunit HisH: LK06_007125.
6. D-erythro-1-(Imidazol-4-yl)glycerol 3-phosphate => 3-(Imidazol-4-yl)-2-oxopropyl phosphate. D-erythro-1-(Imidazol-4-yl)glycerol 3-phosphate <=> 3-(Imidazol-4-yl)-2-oxopropyl phosphate + H2O (R03457, EC 4.2.1.19). Catalysed by imidazoleglycerol-phosphate dehydratase: LK06_007130.
7. 3-(Imidazol-4-yl)-2-oxopropyl phosphate => L-Histidinol phosphate. L-Histidinol phosphate + 2-Oxoglutarate <=> 3-(Imidazol-4-yl)-2-oxopropyl phosphate + L-Glutamate (R03243, EC 2.6.1.9). Catalysed by histidinol-phosphate aminotransferase: LK06_000020, LK06_006280, LK06_007135, LK06_016070, LK06_026235, LK06_027130, LK06_031995.
8. L-Histidinol phosphate => L-Histidinol. L-Histidinol phosphate + H2O <=> L-Histidinol + Orthophosphate (R03013, EC 3.1.3.15). Catalysed by histidinol-phosphatase: LK06_022265.
9. L-Histidinol => L-Histidinal. L-Histidinol + NAD+ <=> L-Histidinal + NADH + H+ (R03012, EC 1.1.1.23). Catalysed by histidinol dehydrogenase: LK06_007140.
10. L-Histidinal => L-Histidine. L-Histidinal + H2O + NAD+ <=> L-Histidine + NADH + H+ (R01163, EC 1.1.1.23). Catalysed by histidinol dehydrogenase: LK06_007140.

[Reaction sequence 4]
1. Glycerone phosphate <=> D-Glyceraldehyde 3-phosphate. D-Glyceraldehyde 3-phosphate <=> Glycerone phosphate (R01015, EC 5.3.1.1). Catalysed by triosephosphate isomerase (TIM): LK06_006600.
2. D-Glyceraldehyde 3-phosphate <=> 3-Phospho-D-glyceroyl phosphate. D-Glyceraldehyde 3-phosphate + Orthophosphate + NAD+ <=> 3-Phospho-D-glyceroyl phosphate + NADH + H+ (R01061, EC 1.2.1.12). Catalysed by glyceraldehyde 3-phosphate dehydrogenase (phosphorylating): LK06_006610, LK06_011485, LK06_031000.
3. 3-Phospho-D-glyceroyl phosphate <=> 3-Phospho-D-glycerate. ATP + 3-Phospho-D-glycerate <=> ADP + 3-Phospho-D-glyceroyl phosphate (R01512, EC 2.7.2.3). Catalysed by phosphoglycerate kinase: LK06_006605.
4. 3-Phospho-D-glycerate <=> 2-Phospho-D-glycerate. 2-Phospho-D-glycerate <=> 3-Phospho-D-glycerate (R01518, EC 5.4.2.11). Catalysed by 2,3-bisphosphoglycerate-dependent phosphoglycerate mutase: LK06_017745.
5. 2-Phospho-D-glycerate <=> Phosphoenolpyruvate. 2-Phospho-D-glycerate <=> Phosphoenolpyruvate + H2O (R00658, EC 4.2.1.11). Catalysed by enolase 1/2/3: LK06_019500, LK06_019870.
6. Phosphoenolpyruvate => Pyruvate. ATP + Pyruvate <=> ADP + Phosphoenolpyruvate (R00200, EC 2.7.1.40). Catalysed by pyruvate kinase: LK06_006920, LK06_023460.

[Reaction sequence 5]
1. L-Aspartate => 4-Phospho-L-aspartate. Reaction R00480 (LK06_014450), as in step 1 of reaction sequence 2.
2. 4-Phospho-L-aspartate => L-Aspartate 4-semialdehyde. Reaction R02291 (LK06_010005, LK06_014445), as in step 2 of reaction sequence 2.
3. L-Aspartate 4-semialdehyde => L-Homoserine. L-Homoserine + NAD+ <=> L-Aspartate 4-semialdehyde + NADH + H+ (R01773, EC 1.1.1.3). Catalysed by homoserine dehydrogenase: LK06_023130. Alternatively: L-Homoserine + NADP+ <=> L-Aspartate 4-semialdehyde + NADPH + H+ (R01775, EC 1.1.1.3). Catalysed by homoserine dehydrogenase: LK06_023130.
4. L-Homoserine => O-Phospho-L-homoserine. ATP + L-Homoserine <=> ADP + O-Phospho-L-homoserine (R01771, EC 2.7.1.39). Catalysed by homoserine kinase: LK06_023140.
5. O-Phospho-L-homoserine => L-Threonine. O-Phospho-L-homoserine + H2O <=> L-Threonine + Orthophosphate (R01466, EC 4.2.3.1). Catalysed by threonine synthase: LK06_018215, LK06_023135.

[Reaction sequence 6]
1. L-Glutamate => N-Acetyl-L-glutamate. Acetyl-CoA + L-Glutamate <=> CoA + N-Acetyl-L-glutamate (R00259, EC 2.3.1.1). Catalysed by amino-acid N-acetyltransferase: LK06_013630; glutamate N-acetyltransferase / amino-acid N-acetyltransferase: LK06_004705; N-acetylglutamate synthase: LK06_021890.
2. N-Acetyl-L-glutamate => N-Acetyl-L-glutamate 5-phosphate. ATP + N-Acetyl-L-glutamate <=> ADP + N-Acetyl-L-glutamate 5-phosphate (R02649, EC 2.7.2.8). Catalysed by acetylglutamate kinase: LK06_004700.
3. N-Acetyl-L-glutamate 5-phosphate => N-Acetyl-L-glutamate 5-semialdehyde. N-Acetyl-L-glutamate 5-semialdehyde + Orthophosphate + NADP+ <=> N-Acetyl-L-glutamate 5-phosphate + NADPH + H+ (R03443, EC 1.2.1.38). Catalysed by N-acetyl-gamma-glutamyl-phosphate reductase: LK06_004710.
4. N-Acetyl-L-glutamate 5-semialdehyde => N-Acetylornithine. N-Acetylornithine + 2-Oxoglutarate <=> N-Acetyl-L-glutamate 5-semialdehyde + L-Glutamate (R02283, EC 2.6.1.11). Catalysed by acetylornithine/N-succinyldiaminopimelate aminotransferase: LK06_004695.
5. N-Acetylornithine => L-Ornithine. N-Acetylornithine + L-Glutamate <=> L-Ornithine + N-Acetyl-L-glutamate (R02282, EC 2.3.1.35). Catalysed by glutamate N-acetyltransferase / amino-acid N-acetyltransferase: LK06_004705.

[Reaction sequence 7]
1. D-Fructose 6-phosphate + D-Glyceraldehyde 3-phosphate <=> D-Erythrose 4-phosphate + D-Xylulose 5-phosphate (R01067, EC 2.2.1.1). Catalysed by transketolase: LK06_006520, LK06_027950, LK06_028730, LK06_028735.
2. D-Erythrose 4-phosphate + D-Fructose 6-phosphate <=> Sedoheptulose 7-phosphate + D-Glyceraldehyde 3-phosphate. Sedoheptulose 7-phosphate + D-Glyceraldehyde 3-phosphate <=> D-Erythrose 4-phosphate + D-Fructose 6-phosphate (R08575, EC 2.2.1.2). Catalysed by transaldolase: LK06_006525.
3. Sedoheptulose 7-phosphate + D-Glyceraldehyde 3-phosphate <=> D-Ribose 5-phosphate + D-Xylulose 5-phosphate (R01641, EC 2.2.1.1). Catalysed by transketolase: LK06_006520, LK06_027950, LK06_028730, LK06_028735.
4. D-Xylulose 5-phosphate <=> D-Ribulose 5-phosphate. D-Ribulose 5-phosphate <=> D-Xylulose 5-phosphate (R01529, EC 5.1.3.1). Catalysed by ribulose-phosphate 3-epimerase: LK06_004055.
5. D-Ribulose 5-phosphate <=> D-Ribose 5-phosphate. D-Ribose 5-phosphate <=> D-Ribulose 5-phosphate (R01056, EC 5.3.1.6). Catalysed by ribose 5-phosphate isomerase B: LK06_009945, LK06_030345.

[Reaction sequence 8]
1. 3-Phospho-D-glycerate <=> 3-Phosphonooxypyruvate. 3-Phospho-D-glycerate + NAD+ <=> 3-Phosphonooxypyruvate + NADH + H+ (R01513, EC 1.1.1.95). Catalysed by D-3-phosphoglycerate dehydrogenase / 2-oxoglutarate reductase: LK06_023890, LK06_031445.
2. 3-Phosphonooxypyruvate <=> O-Phospho-L-serine. O-Phospho-L-serine + 2-Oxoglutarate <=> 3-Phosphonooxypyruvate + L-Glutamate (R04173, EC 2.6.1.52). Catalysed by phosphoserine aminotransferase: LK06_018535.
3. O-Phospho-L-serine => L-Serine. O-Phospho-L-serine + H2O <=> L-Serine + Orthophosphate (R00582, EC 3.1.3.3). Catalysed by phosphoserine phosphatase: LK06_005935.

[Reaction sequence 9]
1. Oxaloacetate + Acetyl-CoA => Citrate. Citrate + CoA <=> Acetyl-CoA + H2O + Oxaloacetate (R00351, EC 2.3.3.1). Catalysed by citrate synthase: LK06_010585, LK06_018620, LK06_025275, LK06_025280.
2. Citrate => Isocitrate. Citrate <=> cis-Aconitate + H2O (R01325, EC 4.2.1.3). Catalysed by aconitate hydratase: LK06_026395. Then: Isocitrate <=> cis-Aconitate + H2O (R01900, EC 4.2.1.3). Catalysed by aconitate hydratase: LK06_026395. Alternatively: Citrate <=> Isocitrate (R01324, EC 4.2.1.3). Catalysed by aconitate hydratase: LK06_026395.
3. Isocitrate => 2-Oxoglutarate. Isocitrate + NADP+ <=> Oxalosuccinate + NADPH + H+ (R01899, EC 1.1.1.42). Catalysed by isocitrate dehydrogenase: LK06_002080. Then: Oxalosuccinate <=> 2-Oxoglutarate + CO2 (R00268, EC 1.1.1.42). Catalysed by isocitrate dehydrogenase: LK06_002080. Alternatively: Isocitrate + NADP+ <=> 2-Oxoglutarate + CO2 + NADPH + H+ (R00267, EC 1.1.1.42). Catalysed by isocitrate dehydrogenase: LK06_002080.

[Reaction sequence 10]
1. L-Glutamate => L-Glutamyl 5-phosphate. ATP + L-Glutamate <=> ADP + L-Glutamyl 5-phosphate (R00239, EC 2.7.2.11). Catalysed by glutamate 5-kinase: LK06_009635.
2. L-Glutamyl 5-phosphate => L-Glutamate 5-semialdehyde. L-Glutamate 5-semialdehyde + Orthophosphate + NADP+ <=> L-Glutamyl 5-phosphate + NADPH + H+ (R03313, EC 1.2.1.41). Catalysed by glutamate-5-semialdehyde dehydrogenase: LK06_009620.
3. L-Glutamate 5-semialdehyde => (S)-1-Pyrroline-5-carboxylate. L-Glutamate 5-semialdehyde <=> (S)-1-Pyrroline-5-carboxylate + H2O (R03314). Non-enzymatic.
4. (S)-1-Pyrroline-5-carboxylate => L-Proline. L-Proline + NADP+ <=> (S)-1-Pyrroline-5-carboxylate + NADPH + H+ (R01251, EC 1.5.1.2). Catalysed by pyrroline-5-carboxylate reductase: LK06_013485.

[Reaction sequence 11]
1. Carbamoyl phosphate + L-Ornithine => L-Citrulline. Carbamoyl phosphate + L-Ornithine <=> Orthophosphate + L-Citrulline (R01398, EC 2.1.3.3). Catalysed by ornithine carbamoyltransferase: LK06_020955, LK06_025990, LK06_029200.
2. L-Citrulline + L-Aspartate => N-(L-Arginino)succinate. ATP + L-Citrulline + L-Aspartate <=> AMP + Diphosphate + N-(L-Arginino)succinate (R01954, EC 6.3.4.5). Catalysed by argininosuccinate synthase: LK06_000490.
3. N-(L-Arginino)succinate => L-Arginine + Fumarate. N-(L-Arginino)succinate <=> Fumarate + L-Arginine (R01086, EC 4.3.2.1). Catalysed by argininosuccinate lyase: LK06_004645.

[Reaction sequence 12]
1. L-Serine + L-Homocysteine => L-Cystathionine. L-Serine + L-Homocysteine <=> L-Cystathionine + H2O (R01290, EC 4.2.1.22). Catalysed by cystathionine beta-synthase: LK06_019965.
2. L-Cystathionine => L-Cysteine. L-Cystathionine + H2O <=> L-Cysteine + Ammonia + 2-Oxobutanoate (R01001, EC 4.4.1.1). Catalysed by cystathionine gamma-lyase: LK06_016010.

[Reaction sequence 13 (genes listed for only part of it)]
1. L-Aspartate => 4-Phospho-L-aspartate. Reaction R00480 (LK06_014450), as in step 1 of reaction sequence 2.
2. 4-Phospho-L-aspartate => L-Aspartate 4-semialdehyde. Reaction R02291 (LK06_010005, LK06_014445), as in step 2 of reaction sequence 2.
3. L-Aspartate 4-semialdehyde => L-Homoserine. Reaction R01773 (LK06_023130), as in step 3 of reaction sequence 5. Alternatively: Reaction R01775 (LK06_023130), as in step 3 of reaction sequence 5.
4. L-Homoserine => O-Succinyl-L-homoserine. Succinyl-CoA + L-Homoserine <=> CoA + O-Succinyl-L-homoserine (R01777, EC 2.3.1.46). Catalysed by homoserine O-acetyltransferase/O-succinyltransferase: LK06_002670.
5. O-Succinyl-L-homoserine => L-Cystathionine. O-Succinyl-L-homoserine + L-Cysteine <=> L-Cystathionine + Succinate (R03260, EC 2.5.1.48). Catalysed by cystathionine gamma-synthase: LK06_020885.
6. From the product of step 3: L-Homoserine => O-Phospho-L-homoserine. Reaction R01771 (LK06_023140), as in step 4 of reaction sequence 5.
7. O-Phospho-L-homoserine => L-Cystathionine. Reaction R13363. No gene is listed for this step.
8. L-Cystathionine => L-Homocysteine. Reaction R01286. No gene is listed for this step.
9. L-Homocysteine => L-Methionine. 5-Methyltetrahydrofolate + L-Homocysteine <=> Tetrahydrofolate + L-Methionine (R00946, EC 2.1.1.13). Catalysed by 5-methyltetrahydrofolate--homocysteine methyltransferase: LK06_005090.

[Reaction sequence 14 (genes listed for only part of it)]
1. Phosphoenolpyruvate + D-Erythrose 4-phosphate => 2-Dehydro-3-deoxy-D-arabino-heptonate 7-phosphate. Phosphoenolpyruvate + D-Erythrose 4-phosphate + H2O <=> 2-Dehydro-3-deoxy-D-arabino-heptonate 7-phosphate + Orthophosphate (R01826, EC 2.5.1.54). Catalysed by 3-deoxy-7-phosphoheptulonate synthase: LK06_007455, LK06_026270, LK06_027155.
2. 2-Dehydro-3-deoxy-D-arabino-heptonate 7-phosphate => 3-Dehydroquinate. 2-Dehydro-3-deoxy-D-arabino-heptonate 7-phosphate <=> 3-Dehydroquinate + Orthophosphate (R03083, EC 4.2.3.4). Catalysed by 3-dehydroquinate synthase: LK06_004170.
3. 3-Dehydroquinate => 3-Dehydroshikimate. 3-Dehydroquinate <=> 3-Dehydroshikimate + H2O (R03084, EC 4.2.1.10). Catalysed by 3-dehydroquinate dehydratase II: LK06_006670.
4. 3-Dehydroshikimate => Shikimate. Reaction R02413. No gene is listed for this step.
5. Shikimate => Shikimate 3-phosphate. ATP + Shikimate <=> ADP + Shikimate 3-phosphate (R02412, EC 2.7.1.71). Catalysed by shikimate kinase: LK06_004175.
6. Shikimate 3-phosphate => 5-O-(1-Carboxyvinyl)-3-phosphoshikimate. Phosphoenolpyruvate + Shikimate 3-phosphate <=> Orthophosphate + 5-O-(1-Carboxyvinyl)-3-phosphoshikimate (R03460, EC 2.5.1.19). Catalysed by 3-phosphoshikimate 1-carboxyvinyltransferase: LK06_022285.
7. 5-O-(1-Carboxyvinyl)-3-phosphoshikimate => Chorismate. 5-O-(1-Carboxyvinyl)-3-phosphoshikimate <=> Chorismate + Orthophosphate (R01714, EC 4.2.3.5). Catalysed by chorismate synthase: LK06_004180.

[Reaction sequence 15]
1. Chorismate => Anthranilate. Chorismate + Ammonia <=> Anthranilate + Pyruvate + H2O (R00985, EC 4.1.3.27). Catalysed by anthranilate synthase component I: LK06_007090. Alternatively: Chorismate + L-Glutamine <=> Anthranilate + Pyruvate + L-Glutamate (R00986, EC 4.1.3.27). Catalysed by anthranilate synthase component I: LK06_007090.
2. Anthranilate => N-(5-Phospho-D-ribosyl)anthranilate. N-(5-Phospho-D-ribosyl)anthranilate + Diphosphate <=> Anthranilate + 5-Phospho-alpha-D-ribose 1-diphosphate (R01073, EC 2.4.2.18). Catalysed by anthranilate phosphoribosyltransferase: LK06_007595.
3. N-(5-Phospho-D-ribosyl)anthranilate <=> 1-(2-Carboxyphenylamino)-1-deoxy-D-ribulose 5-phosphate (R03509, EC 5.3.1.24). Catalysed by phosphoribosyl isomerase A: LK06_007120.
4. 1-(2-Carboxyphenylamino)-1-deoxy-D-ribulose 5-phosphate => Indoleglycerol phosphate. 1-(2-Carboxyphenylamino)-1-deoxy-D-ribulose 5-phosphate <=> Indoleglycerol phosphate + CO2 + H2O (R03508, EC 4.1.1.48). Catalysed by indole-3-glycerol phosphate synthase: LK06_007065.
5. Indoleglycerol phosphate => L-Tryptophan. L-Serine + Indoleglycerol phosphate <=> L-Tryptophan + D-Glyceraldehyde 3-phosphate + H2O (R02722, EC 4.2.1.20). Catalysed by tryptophan synthase alpha chain: LK06_007050; tryptophan synthase beta chain: LK06_007055.

[Reaction sequence 16]
1. Chorismate <=> Prephenate (R01715, EC 5.4.99.5). Catalysed by chorismate mutase: LK06_006945; chorismate mutase: LK06_020150; chorismate mutase: LK06_005645.
2. Prephenate => Phenylpyruvate. Prephenate <=> Phenylpyruvate + H2O + CO2 (R01373, EC 4.2.1.51). Catalysed by prephenate dehydratase: LK06_016185.
3. Phenylpyruvate => L-Phenylalanine. L-Phenylalanine + 2-Oxoglutarate <=> Phenylpyruvate + L-Glutamate (R00694, EC 2.6.1.1, 2.6.1.9). Catalysed by aspartate aminotransferase: LK06_012445; histidinol-phosphate aminotransferase: LK06_000020, LK06_006280, LK06_007135, LK06_016070, LK06_026235, LK06_027130, LK06_031995.

[Reaction sequence 17]
1. Chorismate => Prephenate. Reaction R01715 (LK06_006945, LK06_020150, LK06_005645), as in step 1 of reaction sequence 16.
2. Prephenate => 3-(4-Hydroxyphenyl)pyruvate. Prephenate + NAD+ <=> 3-(4-Hydroxyphenyl)pyruvate + CO2 + NADH + H+ (R01728, EC 1.3.1.12). Catalysed by prephenate dehydrogenase: LK06_005640.
3. 3-(4-Hydroxyphenyl)pyruvate => L-Tyrosine. L-Tyrosine + 2-Oxoglutarate <=> 3-(4-Hydroxyphenyl)pyruvate + L-Glutamate (R00734, EC 2.6.1.1, 2.6.1.9). Catalysed by aspartate aminotransferase: LK06_012445; histidinol-phosphate aminotransferase: LK06_000020, LK06_006280, LK06_007135, LK06_016070, LK06_026235, LK06_027130, LK06_031995.

[Reaction sequence 18 (genes listed for only part of it)]
1. Pyruvate => (R)-2-Methylmalate. Reaction R07399. No gene is listed for this step.
2. (R)-2-Methylmalate => 2-Methylmaleate. (R)-2-Methylmalate <=> 2-Methylmaleate + H2O (R03896, EC 4.2.1.35). Catalysed by 3-isopropylmalate/(R)-2-methylmalate dehydratase large subunit: LK06_024095; 3-isopropylmalate/(R)-2-methylmalate dehydratase small subunit: LK06_024100.
3. 2-Methylmaleate => D-erythro-3-Methylmalate. 2-Methylmaleate + H2O <=> D-erythro-3-Methylmalate (R03898, EC 4.2.1.35). Catalysed by 3-isopropylmalate/(R)-2-methylmalate dehydratase large subunit: LK06_024095; 3-isopropylmalate/(R)-2-methylmalate dehydratase small subunit: LK06_024100.
4. D-erythro-3-Methylmalate => 2-Oxobutanoate. 2-Oxobutanoate + CO2 + NADH + H+ <=> D-erythro-3-Methylmalate + NAD+ (R00994, EC 1.1.1.85). Catalysed by 3-isopropylmalate dehydrogenase: LK06_023935.

[Reaction sequence 19 (genes listed for only part of it)]
1. D-Ribulose 5-phosphate + Formaldehyde <=> D-arabino-Hex-3-ulose 6-phosphate. Reaction R05338. No gene is listed for this step.
2. D-arabino-Hex-3-ulose 6-phosphate <=> D-Fructose 6-phosphate. Reaction R05339. No gene is listed for this step.
3. D-Fructose 6-phosphate <=> D-Fructose 1,6-bisphosphate. ATP + D-Fructose 6-phosphate <=> ADP + D-Fructose 1,6-bisphosphate (R00756, EC 2.7.1.11). Catalysed by ATP-dependent phosphofructokinase / diphosphate-dependent phosphofructokinase: LK06_002260, LK06_007470, LK06_023475.
4. D-Fructose 1,6-bisphosphate <=> D-Glyceraldehyde 3-phosphate. D-Fructose 1,6-bisphosphate <=> Glycerone phosphate + D-Glyceraldehyde 3-phosphate (R01068, EC 4.1.2.13). Catalysed by fructose-bisphosphate aldolase, class II: LK06_014575, LK06_029880.

[Further reactions]
* L-Threonine => 2-Oxobutanoate. L-Threonine <=> 2-Oxobutanoate + Ammonia (R00996, EC 4.3.1.19). Catalysed by threonine dehydratase: LK06_000365, LK06_020905.
* L-Methionine => S-Adenosyl-L-methionine. Orthophosphate + Diphosphate + S-Adenosyl-L-methionine <=> ATP + L-Methionine + H2O (R00177, EC 2.5.1.6). Catalysed by S-adenosylmethionine synthetase: LK06_004080.
* L-Arogenate => L-Phenylalanine. L-Arogenate <=> L-Phenylalanine + H2O + CO2 (R00691, EC 4.2.1.51). Catalysed by prephenate dehydratase: LK06_016185.
* O-Acetyl-L-serine + Hydrogen sulfide => L-Cysteine. O-Acetyl-L-serine + Hydrogen sulfide <=> L-Cysteine + Acetate (R00897, EC 2.5.1.47). Catalysed by cysteine synthase: LK06_027095, LK06_029930.
* D-Ribose 5-phosphate => 5-Phospho-alpha-D-ribose 1-diphosphate. ATP + D-Ribose 5-phosphate <=> AMP + 5-Phospho-alpha-D-ribose 1-diphosphate (R01049, EC 2.7.6.1). Catalysed by ribose-phosphate pyrophosphokinase: LK06_019755.
* L-Aspartate 4-semialdehyde => L-2,4-Diaminobutanoate. L-Glutamate + L-Aspartate 4-semialdehyde <=> 2-Oxoglutarate + L-2,4-Diaminobutanoate (R06977, EC 2.6.1.76). Catalysed by diaminobutyrate-2-oxoglutarate transaminase: LK06_006315, LK06_025100, LK06_031900.
* Pyruvate => Oxaloacetate. ATP + Pyruvate + HCO3- <=> ADP + Orthophosphate + Oxaloacetate (R00344, EC 6.4.1.1). Catalysed by pyruvate carboxylase: LK06_000670.
* 3-Methyl-2-oxobutanoic acid => alpha-Isopropylmalate. alpha-Isopropylmalate + CoA <=> Acetyl-CoA + 3-Methyl-2-oxobutanoic acid + H2O (R01213, EC 2.3.3.13). Catalysed by 2-isopropylmalate synthase: LK06_009350, LK06_023975.
* alpha-Isopropylmalate => (2R,3S)-3-Isopropylmalate. (2R,3S)-3-Isopropylmalate <=> alpha-Isopropylmalate (R10170, EC 4.2.1.33). Catalysed by 3-isopropylmalate/(R)-2-methylmalate dehydratase large subunit: LK06_024095; 3-isopropylmalate/(R)-2-methylmalate dehydratase small subunit: LK06_024100.
* (2R,3S)-3-Isopropylmalate => 4-Methyl-2-oxopentanoate. (2R,3S)-3-Isopropylmalate + NAD+ <=> 4-Methyl-2-oxopentanoate + CO2 + NADH + H+ (R10052, EC 1.1.1.85). Catalysed by 3-isopropylmalate dehydrogenase: LK06_023935.
* L-Aspartate <=> Oxaloacetate. L-Aspartate + 2-Oxoglutarate <=> Oxaloacetate + L-Glutamate (R00355, EC 2.6.1.1). Catalysed by aspartate aminotransferase: LK06_012445.
* L-Aspartate => L-Asparagine. ATP + L-Aspartate + L-Glutamine + H2O <=> AMP + Diphosphate + L-Asparagine + L-Glutamate (R00578, EC 6.3.5.4). Catalysed by asparagine synthase (glutamine-hydrolysing): LK06_025830, LK06_026160, LK06_030520.
* L-Glutamate => L-Glutamine. ATP + L-Glutamate + Ammonia <=> ADP + Orthophosphate + L-Glutamine (R00253, EC 6.3.1.2). Catalysed by glutamine synthetase: LK06_004870, LK06_007925, LK06_008035, LK06_008130, LK06_028780.
* L-Glutamine => L-Glutamate. 2 L-Glutamate + NADP+ <=> L-Glutamine + 2-Oxoglutarate + NADPH + H+ (R00114, EC 1.4.1.13). Catalysed by glutamate synthase (NADPH) large chain: LK06_007025; glutamate synthase (NADPH) small chain: gltD (LK06_006755), gltD (LK06_007020).
* L-Threonine <=> Glycine. L-Threonine <=> Glycine + Acetaldehyde (R00751, EC 4.1.2.48). Catalysed by threonine aldolase: LK06_029785.
* Glycine <=> L-Serine. 5,10-Methylenetetrahydrofolate + Glycine + H2O <=> Tetrahydrofolate + L-Serine (R00945, EC 2.1.2.1). Catalysed by glycine hydroxymethyltransferase: LK06_020415, LK06_023180, LK06_023660.
* L-Serine => Pyruvate. L-Serine <=> Pyruvate + Ammonia (R00220, EC 4.3.1.17, 4.3.1.19). Catalysed by L-serine dehydratase: LK06_023655; threonine dehydratase: LK06_000365, LK06_020905.
* 2-Oxoglutarate <=> L-Glutamate. L-Alanine + 2-Oxoglutarate <=> Pyruvate + L-Glutamate (R00258, EC 2.6.1.2). Catalysed by alanine-synthesizing transaminase: LK06_021105, LK06_027310.
* (S)-1-Pyrroline-5-carboxylate => L-Proline. L-Proline + NAD+ <=> (S)-1-Pyrroline-5-carboxylate + NADH + H+ (R01248, EC 1.5.1.2). Catalysed by pyrroline-5-carboxylate reductase: LK06_013485.
* O-Phospho-L-serine => L-Cysteine. O-Phospho-L-serine + Hydrogen sulfide <=> L-Cysteine + Orthophosphate (R07274, EC 2.5.1.47). Catalysed by cysteine synthase: LK06_027095, LK06_029930.
* L-Histidinol => L-Histidine. L-Histidinol + 2 NAD+ + H2O <=> L-Histidine + 2 NADH + 2 H+ (R01158, EC 1.1.1.23). Catalysed by histidinol dehydrogenase: LK06_007140.
* L-Leucine <=> 4-Methyl-2-oxopentanoate. L-Leucine + 2-Oxoglutarate <=> 4-Methyl-2-oxopentanoate + L-Glutamate (R01090, EC 2.6.1.42). Catalysed by branched-chain amino acid aminotransferase: LK06_004510, LK06_023940.

Name of this pathway: Biosynthesis of amino acids - Streptomyces pluripotens
KEGG pathway splu01230
Class: Pathway map

[Modules complete in this genome]
* Valine/isoleucine biosynthesis, pyruvate => valine / 2-oxobutanoate => isoleucine (M00019)
* Serine biosynthesis, glycerate-3P => serine (M00020)
* Histidine biosynthesis, PRPP => histidine (M00026)
* Ornithine biosynthesis, glutamate => ornithine (M00028)
* Ectoine biosynthesis, aspartate => ectoine (M00033)
* Cysteine biosynthesis, homocysteine + serine => cysteine (M00338)
* Citrate cycle, first carbon oxidation, oxaloacetate => 2-oxoglutarate (M00010)
* Glycolysis, core module involving three-carbon compounds (M00002)
* PRPP biosynthesis, ribose-5P => PRPP (M00005)
* Pentose phosphate pathway, non-oxidative phase, fructose-6P => ribose-5P (M00007)
* Proline biosynthesis, glutamate => proline (M00015)
* Lysine biosynthesis, succinyl-DAP pathway, aspartate => lysine (M00016)
* Threonine biosynthesis, aspartate => homoserine => threonine (M00018)
* Isoleucine biosynthesis, threonine => 2-oxobutanoate => isoleucine (M00570)
* Leucine biosynthesis, 2-oxoisovalerate => 2-oxoisocaproate (M00432)
* Arginine biosynthesis, ornithine => arginine (M00844)
